One subsystem of GCA_025147325.1 (dienerlab/2026_strain_course), a genome-scale metabolic model of an organism or community that the file does not name: 58 reactions and 8 genes.

reaction | equation | compartment | EC | gene rule | PMID
sucrose glucohydrolase | H2O + Sucrose => D-Glucose + D-Fructose | cytosol | 3.2.1.26, 3.2.1.48 | CP102262_1_1434 or CP102262_1_1439 or CP102262_1_941 | -
ATP:D-glucose 6-phosphotransferase | D-Glucose + ATP => H+ + ADP + D-glucose-6-phosphate | cytosol | 2.7.1.1, 2.7.1.2 | CP102262_1_1061 | -
alpha-D-Glucose 1-phosphate 1,6-phosphomutase | Glucose-1-phosphate <=> D-glucose-6-phosphate | cytosol | 5.4.2.2 | CP102262_1_1998 | -
ITP:D-glucose 6-phosphotransferase | D-Glucose + ITP => H+ + D-glucose-6-phosphate + IDP | cytosol | 2.7.1.1, 2.7.1.2 | CP102262_1_1061 | -
dATP:D-glucose 6-phosphotransferase | D-Glucose + dATP => H+ + D-glucose-6-phosphate + dADP | cytosol | 2.7.1.1, 2.7.1.2 | CP102262_1_1061 | -
Amylomaltase (maltotriose) | Maltose + Amylotriose <=> D-Glucose + Maltotetraose | cytosol | 2.4.1.25 | CP102262_1_4 | -
Amylomaltase (maltotetraose) | Maltose + Maltotetraose <=> D-Glucose + Maltopentaose | cytosol | 2.4.1.25 | CP102262_1_4 | -
Amylomaltase (maltopentaose) | Maltose + Maltopentaose <=> D-Glucose + Maltohexaose | cytosol | 2.4.1.25 | CP102262_1_4 | -
Amylomaltase (maltohexaose) | Maltose + Maltohexaose <=> D-Glucose + Maltoheptaose | cytosol | 2.4.1.25 | CP102262_1_4 | -
ATP:D-fructose 6-phosphotransferase | ATP + D-Fructose => H+ + ADP + D-fructose-6-phosphate | cytosol | 2.7.1.1, 2.7.1.2 | CP102262_1_1061 | -
ITP:D-fructose 6-phosphotransferase | D-Fructose + ITP => H+ + IDP + D-fructose-6-phosphate | cytosol | 2.7.1.1, 2.7.1.2 | CP102262_1_1061 | -
dATP:D-fructose 6-phosphotransferase | D-Fructose + dATP => H+ + D-fructose-6-phosphate + dADP | cytosol | 2.7.1.1, 2.7.1.2 | CP102262_1_1061 | -
ATP:D-fructose 6-phosphotransferase | ATP + D-Fructose => H+ + ADP + 6-O-phosphonato-beta-D-fructofuranose | cytosol | 2.7.1.1, 2.7.1.2 | CP102262_1_1061 | -
ITP:D-fructose 6-phosphotransferase | D-Fructose + ITP => H+ + IDP + 6-O-phosphonato-beta-D-fructofuranose | cytosol | 2.7.1.1, 2.7.1.2 | CP102262_1_1061 | -
dATP:D-fructose 6-phosphotransferase | D-Fructose + dATP => H+ + dADP + 6-O-phosphonato-beta-D-fructofuranose | cytosol | 2.7.1.1, 2.7.1.2 | CP102262_1_1061 | -
D-Ribose 1,5-phosphomutase | Ribose 1-phosphate <=> ribose-5-phosphate | cytosol | 5.4.2.2 | CP102262_1_1998 | -
ATP:D-mannose 6-phosphotransferase | ATP + D-Mannose => H+ + ADP + D-mannose-6-phosphate | cytosol | 2.7.1.1, 2.7.1.2 | CP102262_1_1061 | -
ITP:D-mannose 6-phosphotransferase | ITP + D-Mannose => H+ + IDP + D-mannose-6-phosphate | cytosol | 2.7.1.1, 2.7.1.2 | CP102262_1_1061 | -
dATP:D-mannose 6-phosphotransferase | dATP + D-Mannose => H+ + dADP + D-mannose-6-phosphate | cytosol | 2.7.1.1, 2.7.1.2 | CP102262_1_1061 | -
ATP:D-glucosamine 6-phosphotransferase | ATP + GLUM => H+ + ADP + D-Glucosamine phosphate | cytosol | 2.7.1.1, 2.7.1.2 | CP102262_1_1061 | -
ITP:D-glucosamine 6-phosphotransferase | ITP + GLUM => H+ + IDP + D-Glucosamine phosphate | cytosol | 2.7.1.1, 2.7.1.2 | CP102262_1_1061 | -
dATP:D-glucosamine 6-phosphotransferase | dATP + GLUM => H+ + D-Glucosamine phosphate + dADP | cytosol | 2.7.1.1, 2.7.1.2 | CP102262_1_1061 | -
ATP:D-hexose 6-phosphotransferase | ATP + D-Hexose => ADP + D-Hexose 6-phosphate | cytosol | 2.7.1.1, 2.7.1.2 | CP102262_1_1061 | -
ITP:D-hexose 6-phosphotransferase | ITP + D-Hexose => IDP + D-Hexose 6-phosphate | cytosol | 2.7.1.1, 2.7.1.2 | CP102262_1_1061 | -
dATP:D-hexose 6-phosphotransferase | dATP + D-Hexose => dADP + D-Hexose 6-phosphate | cytosol | 2.7.1.1, 2.7.1.2 | CP102262_1_1061 | -
ATP:D-hexose 6-phosphotransferase | ATP + Sorbitol => H+ + ADP + Sorbitol 6-phosphate | cytosol | 2.7.1.1, 2.7.1.2 | CP102262_1_1061 | -
ITP:D-hexose 6-phosphotransferase | ITP + Sorbitol => H+ + IDP + Sorbitol 6-phosphate | cytosol | 2.7.1.1, 2.7.1.2 | CP102262_1_1061 | -
dATP:D-hexose 6-phosphotransferase | dATP + Sorbitol => H+ + dADP + Sorbitol 6-phosphate | cytosol | 2.7.1.1, 2.7.1.2 | CP102262_1_1061 | -
alpha-D-Hexose 1-phosphate 1,6-phosphomutase | alpha-D-Hexose 1-phosphate <=> alpha-D-Hexose 6-phosphate | cytosol | 5.4.2.2 | CP102262_1_1998 | -
Maltodextrin glucosidase (maltotriose) | H2O + Amylotriose => Maltose + D-Glucose | cytosol | 3.2.1.20 | CP102262_1_941 | -
maltose glucohydrolase | H2O + Maltose => 2 D-Glucose | cytosol | 3.2.1.20 | CP102262_1_941 | -
1,4-alpha-D-Glucan:orthophosphate alpha-D-glucosyltransferase | Phosphate + Starch => Glucose-1-phosphate + Amylose | cytosol | 2.4.1.1 | CP102262_1_2173 or CP102262_1_3051 | -
glycogen phosphorylase | Phosphate + branching glycogen <=> Glucose-1-phosphate + glycogen(n-1)branch | cytosol | 2.4.1.1 | CP102262_1_2173 or CP102262_1_3051 | -
alpha-D-glucose 1,6-phosphomutase | Glucose-1-phosphate <=> beta-D-Glucose 6-phosphate | cytosol | 5.4.2.2 | CP102262_1_1998 | -
Maltodextrin glucosidase (dextrin) | 5 H2O + Dextrin => 6 D-Glucose | cytosol | 3.2.1.20 | CP102262_1_941 | -
maltose glucohydrolase | H2O + alpha-Maltose => 2 ALPHA-D-GLUCOSE | cytosol | 3.2.1.20 | CP102262_1_941 | -
ITP:D-glucose 6-phosphotransferase | ITP + ALPHA-D-GLUCOSE => H+ + IDP + 6-O-phosphonato-alpha-D-glucopyranose | cytosol | 2.7.1.1, 2.7.1.2 | CP102262_1_1061 | -
dATP:D-glucose 6-phosphotransferase | dATP + ALPHA-D-GLUCOSE => H+ + dADP + 6-O-phosphonato-alpha-D-glucopyranose | cytosol | 2.7.1.1, 2.7.1.2 | CP102262_1_1061 | -
ATP:alpha-D-glucose 6-phosphotransferase | ATP + ALPHA-D-GLUCOSE => H+ + ADP + 6-O-phosphonato-alpha-D-glucopyranose | cytosol | 2.7.1.1, 2.7.1.2 | CP102262_1_1061 | -
maltose glucohydrolase | H2O + beta-Maltose => 2 ALPHA-D-GLUCOSE | cytosol | 3.2.1.20 | CP102262_1_941 | -
sucrose glucohydrolase | H2O + Sucrose => beta-D-Glucose + D-Fructose | cytosol | 3.2.1.20 | CP102262_1_941 | -
ATP:beta-D-glucose 6-phosphotransferase | beta-D-Glucose + ATP => H+ + ADP + beta-D-Glucose 6-phosphate | cytosol | 2.7.1.1, 2.7.1.2 | CP102262_1_1061 | -
ITP:D-glucose 6-phosphotransferase | beta-D-Glucose + ITP => H+ + IDP + beta-D-Glucose 6-phosphate | cytosol | 2.7.1.1, 2.7.1.2 | CP102262_1_1061 | -
dATP:D-glucose 6-phosphotransferase | beta-D-Glucose + dATP => H+ + dADP + beta-D-Glucose 6-phosphate | cytosol | 2.7.1.1, 2.7.1.2 | CP102262_1_1061 | -
sucrose glucohydrolase | H2O + Sucrose => D-Fructose + ALPHA-D-GLUCOSE | cytosol | 3.2.1.20 | CP102262_1_941 | -
D-Ribose 1,5-phosphomutase | Ribose 1-phosphate <=> alpha-D-Ribose 5-phosphate | cytosol | 5.4.2.2 | CP102262_1_1998 | -
ATP:D-mannose 6-phosphotransferase | ATP + ALPHA-D-MANNOSE => H+ + ADP + D-mannose-6-phosphate | cytosol | 2.7.1.1, 2.7.1.2 | CP102262_1_1061 | -
ATP:D-mannose 6-phosphotransferase | ATP + beta-D-Mannose => H+ + ADP + D-mannose-6-phosphate | cytosol | 2.7.1.1, 2.7.1.2 | CP102262_1_1061 | -
ITP:D-mannose 6-phosphotransferase | ITP + ALPHA-D-MANNOSE => H+ + IDP + D-mannose-6-phosphate | cytosol | 2.7.1.1, 2.7.1.2 | CP102262_1_1061 | -
ITP:D-mannose 6-phosphotransferase | ITP + beta-D-Mannose => H+ + IDP + D-mannose-6-phosphate | cytosol | 2.7.1.1, 2.7.1.2 | CP102262_1_1061 | -
dATP:D-mannose 6-phosphotransferase | dATP + ALPHA-D-MANNOSE => H+ + dADP + D-mannose-6-phosphate | cytosol | 2.7.1.1, 2.7.1.2 | CP102262_1_1061 | -
dATP:D-mannose 6-phosphotransferase | dATP + beta-D-Mannose => H+ + dADP + D-mannose-6-phosphate | cytosol | 2.7.1.1, 2.7.1.2 | CP102262_1_1061 | -
ATP:D-glucosamine 6-phosphotransferase | ATP + beta-D-Glucosamine => H+ + ADP + D-Glucosamine phosphate | cytosol | 2.7.1.1, 2.7.1.2 | CP102262_1_1061 | -
ITP:D-glucosamine 6-phosphotransferase | ITP + beta-D-Glucosamine => H+ + IDP + D-Glucosamine phosphate | cytosol | 2.7.1.1, 2.7.1.2 | CP102262_1_1061 | -
dATP:D-glucosamine 6-phosphotransferase | dATP + beta-D-Glucosamine => H+ + D-Glucosamine phosphate + dADP | cytosol | 2.7.1.1, 2.7.1.2 | CP102262_1_1061 | -
ATP:D-fructose 6-phosphotransferase | ATP + FRUCTOSE => H+ + ADP + 6-O-phosphonato-beta-D-fructofuranose | cytosol | 2.7.1.1, 2.7.1.2 | CP102262_1_1061 | -
R06185 | Phosphate + Dextrin => Glucose-1-phosphate + Amylose | cytosol | 2.4.1.1 | CP102262_1_2173 or CP102262_1_3051 | -
maltodextrin glucosidase | 3 H2O + Maltodextrin => 4 D-Glucose | cytosol | 3.2.1.20 | CP102262_1_941 | -

Subsystem: glycogen degradation I